AGORA2 Escherichia coli O26 H11 str CVM10030: Biotin metabolism
Organism: Escherichia coli O26 H11 str CVM10030
17 reactions and 9 genes.

- L-alanine + H+ + Pimeloyl-CoA <=> 8-Amino-7-oxononanoate + CO2 + CoA in the cytosol. 8-amino-7-oxononanoate synthase (EC 2.3.1.47), no gene assigned. MetaNetX MNXR733.
- 8-Amino-7-oxononanoate + S-Adenosyl-L-methionine <=> S-Adenosyl-4-methylthio-2-oxobutanoate + 7,8-Diaminononanoate in the cytosol. adenosylmethionine-8-amino-7-oxononanoate transaminase (EC 2.6.1.62), encoded by 1165952.3.4022.peg. MetaNetX MNXR700.
- ATP + CO2 + 7,8-Diaminononanoate => ADP + Dethiobiotin + 3 H+ + phosphate in the cytosol. dethiobiotin synthase (EC 6.3.3.3), encoded by 1165952.3.4026.peg or 1165952.3.4075.peg. MetaNetX MNXR1455.
- S-Adenosyl-L-methionine + Dethiobiotin + Sulfur => Biotin + 5-Deoxyadenosine + H+ + L-methionine in the cytosol. Biotin synthase (EC 2.8.1.6), encoded by 1165952.3.4023.peg. MetaNetX MNXR81823.
- d-biotin d-sulfoxide + H+ + NADH => Biotin + H2O + NAD+ in the cytosol. Biotin sulfoxide reductase (EC 1.-.-.-), encoded by BC46_RS10795. MetaNetX MNXR26767.
- d-biotin d-sulfoxide + H+ + NADPH => Biotin + H2O + NADP+ in the cytosol. Biotin sulfoxide reductase (EC 1.-.-.-), encoded by BC46_RS10795. MetaNetX MNXR26768.
- Holocarboxylase (biotin covalent bound to Lys residue of apoC) + ATP + Bicarbonate => ADP + Carboxybiotin-carboxyl-carrier protein + H+ + phosphate in the cytosol. biotin-carboxyl-carrier-protein:carbon-dioxide ligase (ADP-forming), encoded by BC46_RS04345 and BC46_RS24095 and unknown gene and BC46_RS04340.
- S-Adenosyl-L-methionine + Malonyl-CoA => S-Adenosyl-L-homocysteine + Malonyl-CoA methyl ester in the cytosol. Malonyl-CoA methyltransferase BioC (EC 2.1.1.197), no gene assigned.
- H+ + Malonyl-[acyl-carrier protein] + Malonyl-CoA methyl ester => 3-ketoglutaryl-ACP methyl ester + CO2 + CoA in the cytosol. Malonyl-CoA condensation catalyzed by FabH, no gene assigned.
- 3-ketoglutaryl-ACP methyl ester + H+ + NADPH => 3-hydroxyglutaryl-ACP methyl ester + NADP+ in the cytosol. 3-ketoacyl-ACP-reductase (FabG), no gene assigned.
- 3-hydroxyglutaryl-ACP methyl ester => Enoylglutaryl-ACP methyl ester + H2O in the cytosol. 3-hydroxyacyl-ACP-dehydratase (FabZ), no gene assigned.
- Enoylglutaryl-ACP methyl ester + H+ + NADPH => Glutaryl-ACP methyl ester + NADP+ in the cytosol. Enoyl-ACP-reductase (FabI), no gene assigned.
- Glutaryl-ACP methyl ester + H+ + Malonyl-[acyl-carrier protein] => 3-ketopimeloyl-ACP methyl ester + acyl carrier protein + CO2 in the cytosol. Glutaryl-ACP condensation catalyzed by FabB or FabF, no gene assigned.
- 3-ketopimeloyl-ACP methyl ester + H+ + NADPH => 3-hydroxypimeloyl-ACP methyl ester + NADP+ in the cytosol. 3-ketoacyl-ACP-reductase (FabG), no gene assigned.
- 3-hydroxypimeloyl-ACP methyl ester => Enoylpimeloyl-ACP methyl ester + H2O in the cytosol. 3-hydroxyacyl-ACP-dehydratase (FabZ), no gene assigned.
- Enoylpimeloyl-ACP methyl ester + H+ + NADPH => NADP+ + Pimeloyl-ACP methyl ester in the cytosol. Enoyl-ACP-reductase (FabI), no gene assigned.
- H2O + Pimeloyl-ACP methyl ester => H+ + methanol + Pimeloyl-ACP in the cytosol. Cleavage of ester from pimeloyl-ACP methyl ester (BioH) (EC 3.1.1.85), encoded by 1165952.3.2740_4.peg.

Genes: 1165952.3.4022.peg, BC46_RS10795, BC46_RS04345, BC46_RS24095, BC46_RS04340, 1165952.3.4023.peg, 1165952.3.4026.peg, 1165952.3.4075.peg, 1165952.3.2740_4.peg